Alternate Carbon Metabolism in an organism or community that the file does not name
Subsystem of EhellemSwiss (maureencarey/paradigm), a genome-scale metabolic model of an organism or community that the file does not name. It holds 13 reactions and 12 genes.
The model file names no subsystems; reactions are grouped by the subsystem or pathway that their identifiers have in BiGG, VMH, KEGG or MetaCyc, so a group may be only a fragment of its pathway.

- ATP + CoA + Propionate (n-C3:0) => ADP + Phosphate + Propanoyl-CoA in the cytosol. Acetate-CoA ligase (ADP-forming) (EC 6.2.1.13), encoded by KMI_050270-t26_1-p1.
- D Arabinose => D-Ribulose in the cytosol. L-fucose isomerase (EC 5.3.1.3), encoded by KMI_100620-t26_1-p1.
- Glycerol 3-phosphate + NADP+ => Dihydroxyacetone phosphate + H+ + NADPH in the cytosol. Glycerol-3-phosphate dehydrogenase (NADP) (EC 1.1.1.94), encoded by KMI_050220-t26_1-p1.
- ATP + D-Tagatose 6-phosphate => ADP + H+ + D-Tagatose 1,6-biphosphate in the cytosol. Phosphofructokinase (EC 2.7.1.56, 2.7.1.11, 2.7.1.144), encoded by (KMI_030570-t26_1-p1 and KMI_030570-t26_1-p1) or KMI_030570-t26_1-p1.
- 2,5-diketo-D-gluconate + H+ + NADPH => 2-Dehydro-L-gulonate + NADP+ in the cytosol. 2,5-diketo-D-gluconate reductase, encoded by KMI_010780-t26_1-p1.
- D-Glyceraldehyde + H+ + NADH => Glycerol + NAD+ in the cytosol. Alcohol dehydrogenase (glycerol) (EC 1.1.1.72, 1.1.1.21), encoded by KMI_010780-t26_1-p1.
- D-Glucose 1-phosphate => D-Glucose 6-phosphate in the cytosol. Phosphoglucomutase (EC 5.4.2.8, 5.4.2.2, 5.4.2.5), encoded by KMI_010450-t26_1-p1 or KMI_030220-t26_1-p1 or KMI_100980-t26_1-p1.
- D-Glucose 6-phosphate + UDPglucose => H+ + Alpha,alpha'-Trehalose 6-phosphate + UDP in the cytosol. Alpha,alpha-trehalose-phosphate synthase (UDP-forming) (EC 2.4.1.15), encoded by (KMI_010600-t26_1-p1 and KMI_010670-t26_1-p1) or KMI_010600-t26_1-p1.
- H2O + Alpha,alpha'-Trehalose 6-phosphate => Phosphate + Trehalose in the cytosol. Trehalose-phosphatase (EC 3.1.3.12), encoded by (KMI_010600-t26_1-p1 and KMI_010670-t26_1-p1) or KMI_010670-t26_1-p1.
- H2O + Trehalose => 2 D-Glucose in the cytosol. Alpha,alpha-trehalase (EC 3.2.1.28), no gene assigned.
- D-Mannose 1-phosphate => D-Mannose 6-phosphate in the cytosol. Phosphomannomutase (EC 5.4.2.8), encoded by KMI_010450-t26_1-p1 or KMI_030220-t26_1-p1 or KMI_050210-t26_1-p1 or KMI_110520-t26_1-p1.
- D-Mannose 6-phosphate => D-Fructose 6-phosphate in the cytosol. Mannose-6-phosphate isomerase (EC 5.3.1.8), encoded by KMI_110520-t26_1-p1.
- Alpha-D-Ribose 1-phosphate => Alpha-D-Ribose 5-phosphate in the cytosol. Phosphopentomutase (EC 5.4.2.2, 5.4.2.7), encoded by KMI_030220-t26_1-p1.

Genes: KMI_050270-t26_1-p1, KMI_100620-t26_1-p1, KMI_050220-t26_1-p1, KMI_110520-t26_1-p1, KMI_030570-t26_1-p1, KMI_010600-t26_1-p1, KMI_010670-t26_1-p1, KMI_010780-t26_1-p1, KMI_010450-t26_1-p1, KMI_030220-t26_1-p1, KMI_100980-t26_1-p1, KMI_050210-t26_1-p1